Alanine, aspartate and glutamate metabolism - Methanococcus maripaludis C5
KEGG pathway mmq00250
Organism: Methanococcus maripaludis C5 (Prokaryotes > Archaea > Methanobacteriota > Methanococcus)
Derived from the reference map by orthology, which does not show that the pathway is active here.
Class: Metabolism > Amino acid metabolism

Reactions:
  L-Glutamate => L-Glutamine. ATP + L-Glutamate + Ammonia <=> ADP + Orthophosphate + L-Glutamine (R00253, EC 6.3.1.2). Catalysed by glutamine synthetase: MmarC5_0384.
  L-Glutamine => Ammonia + L-Glutamate. L-Glutamine + H2O <=> L-Glutamate + Ammonia (R00256, EC 3.5.1.2, 6.3.5.5). Catalysed by carbamoyl-phosphate synthase large subunit: MmarC5_0581; carbamoyl-phosphate synthase small subunit: MmarC5_1820; phosphoribosylformylglycinamidine synthase subunit PurQ / glutaminase: MmarC5_1497.
  L-Glutamine => Carbamoyl phosphate. 2 ATP + L-Glutamine + HCO3- + H2O <=> 2 ADP + Orthophosphate + L-Glutamate + Carbamoyl phosphate (R00575, EC 6.3.5.5). Catalysed by carbamoyl-phosphate synthase large subunit: MmarC5_0581; carbamoyl-phosphate synthase small subunit: MmarC5_1820.
  L-Glutamine => D-Glucosamine 6-phosphate. L-Glutamine + D-Fructose 6-phosphate <=> L-Glutamate + D-Glucosamine 6-phosphate (R00768, EC 2.6.1.16). Catalysed by glutamine---fructose-6-phosphate transaminase (isomerizing): MmarC5_1727.
  L-Glutamine => 5-Phosphoribosylamine. 5-Phosphoribosylamine + Diphosphate + L-Glutamate <=> L-Glutamine + 5-Phospho-alpha-D-ribose 1-diphosphate + H2O (R01072, EC 2.4.2.14). Catalysed by amidophosphoribosyltransferase: MmarC5_0439.
  L-Alanine <=> Pyruvate. L-Alanine + 2-Oxoglutarate <=> Pyruvate + L-Glutamate (R00258, EC 2.6.1.2). Catalysed by alanine-synthesizing transaminase: MmarC5_0182.
  Pyruvate => L-Alanine. L-Alanine + NAD+ + H2O <=> Pyruvate + Ammonia + NADH + H+ (R00396, EC 1.4.1.1). Catalysed by alanine dehydrogenase: MmarC5_0062.
  L-Aspartate <=> Oxaloacetate. L-Aspartate + 2-Oxoglutarate <=> Oxaloacetate + L-Glutamate (R00355, EC 2.6.1.1). Catalysed by aspartate aminotransferase: MmarC5_0517.
  L-Aspartate <=> L-Asparagine. ATP + L-Aspartate + L-Glutamine + H2O <=> AMP + Diphosphate + L-Asparagine + L-Glutamate (R00578, EC 6.3.5.4). Catalysed by asparagine synthase (glutamine-hydrolysing): MmarC5_0497, MmarC5_0725.
  L-Aspartate => N6-(1,2-Dicarboxyethyl)-AMP. GTP + IMP + L-Aspartate <=> GDP + Orthophosphate + N6-(1,2-Dicarboxyethyl)-AMP (R01135, EC 6.3.4.4). Catalysed by adenylosuccinate synthase: MmarC5_0146.
  N6-(1,2-Dicarboxyethyl)-AMP => Fumarate. N6-(1,2-Dicarboxyethyl)-AMP <=> Fumarate + AMP (R01083, EC 4.3.2.2). Catalysed by adenylosuccinate lyase: MmarC5_0794.
  L-Aspartate => N-Carbamoyl-L-aspartate. Carbamoyl phosphate + L-Aspartate <=> Orthophosphate + N-Carbamoyl-L-aspartate (R01397, EC 2.1.3.2). Catalysed by aspartate carbamoyltransferase catalytic subunit: MmarC5_1750; aspartate carbamoyltransferase regulatory subunit: MmarC5_0480.
  L-Aspartate => N-(L-Arginino)succinate. ATP + L-Citrulline + L-Aspartate <=> AMP + Diphosphate + N-(L-Arginino)succinate (R01954, EC 6.3.4.5). Catalysed by argininosuccinate synthase: MmarC5_1604.
  N-(L-Arginino)succinate => Fumarate. N-(L-Arginino)succinate <=> Fumarate + L-Arginine (R01086, EC 4.3.2.1). Catalysed by argininosuccinate lyase: MmarC5_1671.
